Propanoate metabolism - Campylobacter fetus subsp. testudinum 03-427
KEGG pathway camp00640
Organism: Campylobacter fetus subsp. testudinum 03-427 (Prokaryotes > Bacteria > Campylobacterota > Campylobacter)
Projected from a reference pathway through KEGG orthologs, so not all of it need apply to this organism.
Class: Metabolism > Carbohydrate metabolism

Reactions
  (Z)-But-2-ene-1,2,3-tricarboxylate <=> (2S,3R)-3-Hydroxybutane-1,2,3-tricarboxylate. (2S,3R)-3-Hydroxybutane-1,2,3-tricarboxylate <=> (Z)-But-2-ene-1,2,3-tricarboxylate + H2O (R04425, EC 4.2.1.99). Catalysed by aconitate hydratase 2 / 2-methylisocitrate dehydratase: acnB (CFT03427_0977).
  Propanoyl phosphate <=> Propanoyl-CoA. Propanoyl-CoA + Orthophosphate <=> Propanoyl phosphate + CoA (R00921, EC 2.3.1.8). Catalysed by phosphate acetyltransferase: pta (CFT03427_0807).
  Propanoate <=> Propanoyl phosphate. ATP + Propanoate <=> ADP + Propanoyl phosphate (R01353, EC 2.7.2.1). Catalysed by acetate kinase: ackA (CFT03427_0806).
  Acetyl-CoA => Malonyl-CoA. ATP + Acetyl-CoA + HCO3- <=> ADP + Orthophosphate + Malonyl-CoA (R00742, EC 6.4.1.2). Catalysed by acetyl-CoA carboxylase, biotin carboxylase subunit: accC (CFT03427_1521); acetyl-CoA carboxylase carboxyl transferase subunit alpha: accA (CFT03427_1328); acetyl-CoA carboxylase carboxyl transferase subunit beta: accD (CFT03427_0258); acetyl-CoA carboxylase biotin carboxyl carrier protein: accB (CFT03427_1522).
  Succinate <=> Succinyl-CoA. ATP + Succinate + CoA <=> ADP + Orthophosphate + Succinyl-CoA (R00405, EC 6.2.1.5). Catalysed by succinyl-CoA synthetase alpha subunit: sucD (CFT03427_0903); succinyl-CoA synthetase beta subunit: sucC (CFT03427_0904).
  Methylglyoxal => Hydroxyacetone. Methylglyoxal + NADPH + H+ <=> Hydroxyacetone + NADP+ (R02528, EC 1.1.1.-). Catalysed by NADP-dependent alcohol dehydrogenase: CFT03427_0230.
